One subsystem of KBase model GCF_000014225.1, a genome-scale metabolic model of Paraglaciecola sp. T6c: 11 reactions and 11 genes.
The model file names no subsystems; reactions are grouped by the subsystem or pathway that their identifiers have in BiGG, VMH, KEGG or MetaCyc, so a group may be only a fragment of its pathway.

1. NADPH:NAD+ oxidoreductase (B-specific), EC 1.6.1.1, 1.6.1.2, 1.6.1.3
   NAD + NADPH ⇌ NADH + NADP  (cytosol)
   Genes: (PATL_RS18730 and PATL_RS18735) or PATL_RS18725

2. ATP:NAD+ 2'-phosphotransferase, EC 2.7.1.23
   ATP + NAD ⇌ NADP + ADP + H+  (cytosol)
   Genes: PATL_RS08760

3. L-aspartate:oxygen oxidoreductase, EC 1.4.3.16
   O2 + L-Aspartate → H2O2 + H+ + Iminoaspartate  (cytosol)
   Genes: PATL_RS16200

4. glycerone phosphate:iminosuccinate alkyltransferase (cyclizing), EC 2.5.1.72
   Glycerone-phosphate + Iminoaspartate → 2 H2O + Phosphate + Quinolinate  (cytosol)
   Genes: PATL_RS04050

5. Nicotinate-nucleotide:pyrophosphate phosphoribosyltransferase (carboxylating), EC 2.4.2.19
   H+ + PRPP + Quinolinate → CO2 + PPi + Nicotinate ribonucleotide  (cytosol)
   Genes: PATL_RS17145

6. Nicotinate D-ribonucleotide phosphohydrolase, EC 3.1.3.5
   H2O + Nicotinate ribonucleotide → Phosphate + Nicotinate D-ribonucleoside  (cytosol)
   Genes: PATL_RS18275

7. ATP:nicotinamide-nucleotide adenylyltransferase, EC 2.7.7.1, 2.7.7.18
   ATP + Nicotinate ribonucleotide ⇌ PPi + Deamido-NAD  (cytosol)
   Genes: PATL_RS07995

8. deamido-NAD+:ammonia ligase (AMP-forming), EC 6.3.1.5, 6.3.5.1
   ATP + NH3 + Deamido-NAD → NAD + PPi + AMP + 2 H+  (cytosol)
   Genes: PATL_RS16235

9. Nicotinate D-ribonucleotide:diphosphate phosphoribosyltransferase, EC 2.4.2.11
   PRPP + Niacin → PPi + Nicotinate ribonucleotide  (cytosol)

10. Nicotinamide ribonucleotide phosphohydrolase, EC 3.1.3.5
   H2O + Nicotinamide ribonucleotide → Phosphate + N-Ribosylnicotinamide  (cytosol)
   Genes: PATL_RS18275

11. ATP:N-ribosylnicotinamide 5'-phosphotransferase, EC 2.7.1.22
   ATP + N-Ribosylnicotinamide ⇌ ADP + H+ + Nicotinamide ribonucleotide  (cytosol)
   Genes: PATL_RS03835

Genes: PATL_RS04050, PATL_RS18275, PATL_RS17145, PATL_RS07995, PATL_RS18730, PATL_RS18735, PATL_RS18725, PATL_RS03835, PATL_RS08760, PATL_RS16200, PATL_RS16235

Subsystem: Nicotinate and nicotinamide metabolism